Glutamate metabolism in an organism or community that the file does not name
Subsystem of lane122s000536_megahit (franciscozorrilla/soil_auxo), a genome-scale metabolic model of an organism or community that the file does not name. It holds 5 reactions and 6 genes.
The model file names no subsystems; reactions are grouped by the subsystem or pathway that their identifiers have in BiGG, VMH, KEGG or MetaCyc, so a group may be only a fragment of its pathway.

reaction | equation | compartment | EC | gene rule | PMID
Glutaminase | L-Glutamine + H2O → L-Glutamate + Ammonium | periplasm | 1.4.1.13, 1.4.7.1, 3.5.1.2, 3.5.1.38, 4.3.3.6, 6.3.4.2, 6.3.5.2, 6.3.5.4, 6.3.5.5 | k141_187_flag_1_multi_179_9925_len_288454_101 | -
Glutamine synthetase | ATP + L-Glutamate + Ammonium → ADP + L-Glutamine + H+ + Phosphate | cytosol | 6.3.1.2 | k141_187_flag_1_multi_179_9925_len_288454_150 | -
Glutamate synthase (NADPH) | 2-Oxoglutarate + L-Glutamine + H+ + NADPH → 2 L-Glutamate + NADP+ | cytosol | 1.4.1.13 | k141_105_flag_0_multi_188_9776_len_100828_85 or (k141_105_flag_0_multi_188_9776_len_100828_84 and k141_105_flag_0_multi_188_9776_len_100828_85) | -
Glutamate dehydrogenase  NAD | L-Glutamate + H2O + NAD+ ⇌ 2-Oxoglutarate + H+ + NADH + Ammonium | cytosol | 1.4.1.2, 1.4.1.3, 1.4.1.4 | k141_170_flag_0_multi_189_9909_len_497546_158 or k141_195_flag_0_multi_188_9866_len_337836_78 | -
Glutamate dehydrogenase (NADP) | L-Glutamate + H2O + NADP+ ⇌ 2-Oxoglutarate + H+ + NADPH + Ammonium | cytosol | 1.4.1.13, 1.4.1.3, 1.4.1.4 | k141_170_flag_0_multi_189_9909_len_497546_158 or k141_195_flag_0_multi_188_9866_len_337836_78 | -